Pathway: Biosynthesis of various siderophores - Bacillus anthracis A16
KEGG pathway bant00975
Organism: Bacillus anthracis A16 (Prokaryotes > Bacteria > Bacilli > Bacillus)
Genes are placed on KEGG's reference pathway by orthology. The organism may not use every step.
Only part of this genome's gene assignments is listed here.
Class: Metabolism > Biosynthesis of other secondary metabolites

[Petrobactin biosynthesis, spermidine => petrobactin (module M01060, complete in this genome)]
Step 1: 3-Dehydroshikimate => 3,4-Dihydroxybenzoate. 3-Dehydroshikimate <=> 3,4-Dihydroxybenzoate + H2O (R01627, EC 4.2.1.118). Catalysed by 3-dehydroshikimate dehydratase: A16_20230.
Step 2: 3,4-Dihydroxybenzoate => (3,4-Dihydroxybenzoyl)adenylate. ATP + 3,4-Dihydroxybenzoate <=> Diphosphate + (3,4-Dihydroxybenzoyl)adenylate (R12576, EC 6.2.1.62). Catalysed by 3,4-dihydroxybenzoate---[aryl-carrier protein] ligase: A16_20200.
Step 3: (3,4-Dihydroxybenzoyl)adenylate => 3,4-Dihydroxybenzoyl-[aryl-carrier protein]. (3,4-Dihydroxybenzoyl)adenylate + Aryl-carrier protein <=> AMP + 3,4-Dihydroxybenzoyl-[aryl-carrier protein] (R12577, EC 6.2.1.62). Catalysed by 3,4-dihydroxybenzoate---[aryl-carrier protein] ligase: A16_20200.
Step 4: New starting compound: Spermidine + Citrate => N-Citryl-spermidine. Spermidine + Citrate + ATP <=> N-Citryl-spermidine + AMP + Diphosphate (R12596, EC 6.3.2.-). Catalysed by spermidine-citrate ligase: A16_20180.
Step 5: N-Citryl-spermidine => N8,N'8-Citryl-bis(spermidine). N-Citryl-spermidine + Spermidine + ATP <=> N8,N'8-Citryl-bis(spermidine) + AMP + Diphosphate (R12598, EC 6.3.2.-). Catalysed by 3,4-dihydroxybenzoyl-citryl-spermidine/N-citryl-spermidine--spermidine ligase: A16_20190.
Step 6: N8,N'8-Citryl-bis(spermidine) => N1-(3,4-Dihydroxybenzoyl)-N8,N'8-citryl-bis(spermidine). N8,N'8-Citryl-bis(spermidine) + 3,4-Dihydroxybenzoyl-[aryl-carrier protein] <=> N1-(3,4-Dihydroxybenzoyl)-N8,N'8-citryl-bis(spermidine) + Aryl-carrier protein (R12600). Catalysed by petrobactin synthase: A16_20220.
Step 7: From the product of step 4: N-Citryl-spermidine + 3,4-Dihydroxybenzoyl-[aryl-carrier protein] => N1-(3,4-Dihydroxybenzoyl)-N8-citryl spermidine. N-Citryl-spermidine + 3,4-Dihydroxybenzoyl-[aryl-carrier protein] <=> N1-(3,4-Dihydroxybenzoyl)-N8-citryl spermidine + Aryl-carrier protein (R12597). Catalysed by petrobactin synthase: A16_20220.
Step 8: N1-(3,4-Dihydroxybenzoyl)-N8-citryl spermidine => N1-(3,4-Dihydroxybenzoyl)-N8,N'8-citryl-bis(spermidine). N1-(3,4-Dihydroxybenzoyl)-N8-citryl spermidine + Spermidine + ATP <=> N1-(3,4-Dihydroxybenzoyl)-N8,N'8-citryl-bis(spermidine) + AMP + Diphosphate (R12599, EC 6.3.2.-). Catalysed by 3,4-dihydroxybenzoyl-citryl-spermidine/N-citryl-spermidine--spermidine ligase: A16_20190.
Step 9: N1-(3,4-Dihydroxybenzoyl)-N8,N'8-citryl-bis(spermidine) => Petrobactin. N1-(3,4-Dihydroxybenzoyl)-N8,N'8-citryl-bis(spermidine) + 3,4-Dihydroxybenzoyl-[aryl-carrier protein] <=> Petrobactin + Aryl-carrier protein (R12601). Catalysed by petrobactin synthase: A16_20220.

[Further reactions]
Links L-Aspartate 4-semialdehyde and L-2,4-Diaminobutanoate. L-Glutamate + L-Aspartate 4-semialdehyde <=> 2-Oxoglutarate + L-2,4-Diaminobutanoate (R06977, EC 2.6.1.76). Catalysed by diaminobutyrate-2-oxoglutarate transaminase: A16_33270.

[Other genes on the map]
A16_20210: aryl carrier protein AsbD [K24111]

[Modules complete in this genome]
Petrobactin biosynthesis, spermidine => petrobactin (M01060)
